Fatty acid synthesis in an organism or community that the file does not name
Subsystem of 1056 (emmaatlls/git_repository_emma), a genome-scale metabolic model of an organism or community that the file does not name. It holds 3 reactions and 4 genes.
The model file names no subsystems; reactions are grouped by the subsystem or pathway that their identifiers have in BiGG, VMH, KEGG or MetaCyc, so a group may be only a fragment of its pathway.

1. B-ketoacyl synthetase (octadecanoate), EC 2.3.1.41
   Acetyl-CoA + 23 H+ + 8 Malonyl CoA + 16 Nicotinamide adenine dinucleotide phosphate - reduced => 8 CO2 + 9 Coenzyme A + 7 H2O + 16 Nicotinamide adenine dinucleotide phosphate + Octadecanoate (n-C18:0)  (cytosol)
   Genes: (LGNGDG_00159 and LGNGDG_02605 and LGNGDG_03937) or (LGNGDG_02052 and LGNGDG_02605 and LGNGDG_03937)

2. B-ketoacyl synthetase (n-C18:1)
   Acetyl-CoA + 22 H+ + 8 Malonyl CoA + 15 Nicotinamide adenine dinucleotide phosphate - reduced => 8 CO2 + 9 Coenzyme A + 7 H2O + 15 Nicotinamide adenine dinucleotide phosphate + Octadecenoate (n-C18:1)  (cytosol)
   Genes: (LGNGDG_00159 and LGNGDG_02605 and LGNGDG_03937) or (LGNGDG_02052 and LGNGDG_02605 and LGNGDG_03937)

3. B-ketoacyl synthetase (n-C16:1)
   Acetyl-CoA + 19 H+ + 7 Malonyl CoA + 13 Nicotinamide adenine dinucleotide phosphate - reduced => 7 CO2 + 8 Coenzyme A + 6 H2O + Hexadecenoate (n-C16:1) + 13 Nicotinamide adenine dinucleotide phosphate  (cytosol)
   Genes: (LGNGDG_00159 and LGNGDG_02605 and LGNGDG_03937) or (LGNGDG_02052 and LGNGDG_02605 and LGNGDG_03937)

Genes: LGNGDG_00159, LGNGDG_02605, LGNGDG_03937, LGNGDG_02052